Model Exported from COBRA Toolbox (emilpaulitz/PCM): fatty acid synthesis
Organism: an organism or community that the file does not name
74 reactions and 19 genes.

1. A-CoA carboxylase (ACoAC_h_EXP_1), EC 6.4.1.2
   Adenosine 5-triphosphate + [FA0705] CoA 2:0 [Acetyl coenzyme A] + Bicarbonate → Adenosine 5-diphosphate + Orthophosphate + H+, proton + [FA0705] CoA 3:1;O2 [Malonyl-Coenzyme A]  (chloroplast)
   Genes: AtCg00500 and ATAre_6_2G36680 and ATAre_6_5G23240 and ATAre_6_5G35460

2. enoyl-(acyl carrier protein) reductase (ENR_NADH_h1), EC 1.3.1.9
   [FA0706] 4:1(2E)-acp [But-2-enoyl-(acyl-carrier-protein)] + NADH + H+, proton → [FA0706] 4:0-acp [Butyryl-(acyl-carrier-protein)] + NAD+  (chloroplast)
   Genes: ATAre_6_2G13770

3. ketoacyl-(ACP) synthase I (KASI_h1), EC 2.3.1.41
   [FA0706] 4:0-acp [Butyryl-(acyl-carrier-protein)] + H+, proton + Malonyl-acyl-carrier-protein → holo-[acyl-carrier-protein] + CO2, carbon dioxide + [FA0706] 6:1;O-acp [3-Oxohexanoyl-(acyl-carrier-protein)]  (chloroplast)
   Genes: ATAre_6_5G44900

4. malonyl-CoA:[acyl-carrier-protein] S-malonyltransferase (R01626), EC 2.3.1.39, 2.3.1.85, 2.3.1.86, 2.3.1.-
   [FA0705] CoA 3:1;O2 [Malonyl-Coenzyme A] + holo-[acyl-carrier-protein] → Malonyl-acyl-carrier-protein + CoA  (chloroplast)
   Genes: ATAre_6_2G29050

5. ketoacyl-(ACP) synthase III (KASIII_h), EC 2.3.1.180
   [FA0705] CoA 2:0 [Acetyl coenzyme A] + H+, proton + Malonyl-acyl-carrier-protein → [FA0706] 4:0-acp [Acetoacetyl-(acyl-carrier-protein)] + CO2, carbon dioxide + CoA  (chloroplast)
   Genes: ATAre_6_1G54850

6. 3-oxoacyl-(acyl-carrier-protein) reductase (KAR_h1), EC 1.1.1.100
   [FA0706] 4:0-acp [Acetoacetyl-(acyl-carrier-protein)] + NADPH + H+, proton → NADP+ + [FA0706] 4:0;3OH-acp [(3R)-3-Hydroxybutanoyl-(acyl-carrier-protein)]  (chloroplast)
   Genes: ATAre_6_1G32470

7. 3-hydroxyacyl-(acyl-carrier-protein) dehydratase (HAD_h1_EXP_1), EC 4.2.1.59
   [FA0706] 4:0;3OH-acp [(3R)-3-Hydroxybutanoyl-(acyl-carrier-protein)] → [FA0706] 4:1(2E)-acp [But-2-enoyl-(acyl-carrier-protein)] + H2O, water  (chloroplast)
   Genes: ATAre_6_2G21860

8. acyl-ACP Thioesterase (FAT_h1_EXP_1), EC 3.1.2.14
   H2O, water + [FA0706] 16:0-acp [Hexadecanoyl-[acyl-carrier-protein]] → H+, proton + holo-[acyl-carrier-protein] + [FA0101] FA 16:0  (chloroplast)
   Genes: ATAre_6_1G17300

9. enoyl-(acyl carrier protein) reductase (ENR_NADH_h2), EC 1.3.1.9
   NADH + H+, proton + [FA0706] 6:1(2E)-acp [trans-Hex-2-enoyl-(acyl-carrier-protein)] → [FA0706] 6:0-acp [Hexanoyl-(acyl-carrier-protein)] + NAD+  (chloroplast)
   Genes: ATAre_6_2G13770

10. ketoacyl-(ACP) synthase I (KASI_h2), EC 2.3.1.41
   H+, proton + Malonyl-acyl-carrier-protein + [FA0706] 6:0-acp [Hexanoyl-(acyl-carrier-protein)] → holo-[acyl-carrier-protein] + CO2, carbon dioxide + [FA0706] 8:1;O-acp [3-Oxooctanoyl-(acyl-carrier-protein)]  (chloroplast)
   Genes: ATAre_6_5G44900

11. dodecanoyl-[acyl-carrier-protein] hydrolase (reversible) (R04014_REV)
   H+, proton + holo-[acyl-carrier-protein] + Dodecanoic acid → H2O, water + [FA0706] 12:0-acp [Lauroyl-(acyl-carrier-protein)]  (chloroplast)
   Genes: ATAre_6_3G33980

12. acyl-ACP Thioesterase (FAT_h1_EXP_2), EC 3.1.2.14
   H2O, water + [FA0706] 16:0-acp [Hexadecanoyl-[acyl-carrier-protein]] → H+, proton + holo-[acyl-carrier-protein] + [FA0101] FA 16:0  (chloroplast)
   Genes: ATAre_6_3G33980

13. enoyl-(acyl carrier protein) reductase (ENR_NADH_h3), EC 1.3.1.9
   NADH + H+, proton + [FA0706] 8:1(2E)-acp [trans-Oct-2-enoyl-(acyl-carrier-protein)] → [FA0706] 8:0-acp [Octanoyl-(acyl-carrier-protein)] + NAD+  (chloroplast)
   Genes: ATAre_6_2G13770

14. ketoacyl-(ACP) synthase I (KASI_h3), EC 2.3.1.41
   H+, proton + Malonyl-acyl-carrier-protein + [FA0706] 8:0-acp [Octanoyl-(acyl-carrier-protein)] → holo-[acyl-carrier-protein] + CO2, carbon dioxide + [FA0706] 10:1;O-acp [3-Oxodecanoyl-(acyl-carrier-protein)]  (chloroplast)
   Genes: ATAre_6_5G44900

15. Acyl-[acyl-carrier-protein]:malonyl-[acyl-carrier-protein] C-acyltransferase (decarboxylating) (reversible) (R04355_REV)
   [FA0706] 4:0-acp [Acetoacetyl-(acyl-carrier-protein)] + holo-[acyl-carrier-protein] + CO2, carbon dioxide → H+, proton + Malonyl-acyl-carrier-protein + Acetyl-[acyl-carrier protein]  (chloroplast)
   Genes: ATAre_6_5G44900

16. enoyl-(acyl carrier protein) reductase (ENR_NADH_h4), EC 1.3.1.9
   NADH + H+, proton + [FA0706] 10:1(2E)-acp [10:1(2E)-acp [trans-Dec-2-enoyl-(acyl-carrier-protein)]] → [FA0706] 10:0-acp [Decanoyl-(acyl-carrier-protein)] + NAD+  (chloroplast)
   Genes: ATAre_6_2G13770

17. ketoacyl-(ACP) synthase I (KASI_h4), EC 2.3.1.41
   H+, proton + Malonyl-acyl-carrier-protein + [FA0706] 10:0-acp [Decanoyl-(acyl-carrier-protein)] → holo-[acyl-carrier-protein] + CO2, carbon dioxide + [FA0706] 12:1;O-acp [3-Oxododecanoyl-(acyl-carrier-protein)]  (chloroplast)
   Genes: ATAre_6_5G44900

18. 3-oxoacyl-(acyl-carrier-protein) reductase (KAR_h5), EC 1.1.1.100
   NADPH + H+, proton + [FA0706] 12:1;O-acp [3-Oxododecanoyl-(acyl-carrier-protein)] → NADP+ + [FA0706] 12:0;O-acp [(R)-3-Hydroxydodecanoyl-(acyl-carrier-protein)]  (chloroplast)
   Genes: ATAre_6_1G32470

19. 3-hydroxyacyl-(acyl-carrier-protein) dehydratase (HAD_h5_EXP_1), EC 4.2.1.59
   [FA0706] 12:0;O-acp [(R)-3-Hydroxydodecanoyl-(acyl-carrier-protein)] → H2O, water + [FA0706] 12:1(2E)-acp [trans-Dodec-2-enoyl-(acyl-carrier-protein)]  (chloroplast)
   Genes: ATAre_6_2G21860

20. acyl-ACP Thioesterase (FAT_h2_EXP_1), EC 3.1.2.14
   H2O, water + [FA0706] 18:0-acp [Stearoyl-(acyl-carrier-protein)] → H+, proton + holo-[acyl-carrier-protein] + [FA0101] FA 18:0  (chloroplast)
   Genes: ATAre_6_1G17300

21. enoyl-(acyl carrier protein) reductase (ENR_NADH_h5), EC 1.3.1.9
   NADH + H+, proton + [FA0706] 12:1(2E)-acp [trans-Dodec-2-enoyl-(acyl-carrier-protein)] → [FA0706] 12:0-acp [Lauroyl-(acyl-carrier-protein)] + NAD+  (chloroplast)
   Genes: ATAre_6_2G13770

22. ketoacyl-(ACP) synthase I (KASI_h5), EC 2.3.1.41
   H+, proton + Malonyl-acyl-carrier-protein + [FA0706] 12:0-acp [Lauroyl-(acyl-carrier-protein)] → holo-[acyl-carrier-protein] + CO2, carbon dioxide + [FA0706] 14:1;O-acp [3-Oxotetradecanoyl-(acyl-carrier-protein)]  (chloroplast)
   Genes: ATAre_6_5G44900

23. 3-oxoacyl-(acyl-carrier-protein) reductase (KAR_h6), EC 1.1.1.100
   NADPH + H+, proton + [FA0706] 14:1;O-acp [3-Oxotetradecanoyl-(acyl-carrier-protein)] → NADP+ + [FA0706] 14:0;O-acp [(3R)-3-Hydroxytetradecanoyl-(acyl-carrier-protein)]  (chloroplast)
   Genes: ATAre_6_1G32470

24. 3-hydroxyacyl-(acyl-carrier-protein) dehydratase (HAD_h6_EXP_1), EC 4.2.1.59
   [FA0706] 14:0;O-acp [(3R)-3-Hydroxytetradecanoyl-(acyl-carrier-protein)] → H2O, water + [FA0706] 14:1(2E)-acp [trans-Tetradec-2-enoyl-(acyl-carrier-protein)]  (chloroplast)
   Genes: ATAre_6_2G21860

25. acyl-ACP Thioesterase (FAT_h2_EXP_2), EC 3.1.2.14
   H2O, water + [FA0706] 18:0-acp [Stearoyl-(acyl-carrier-protein)] → H+, proton + holo-[acyl-carrier-protein] + [FA0101] FA 18:0  (chloroplast)
   Genes: ATAre_6_3G33980

26. enoyl-(acyl carrier protein) reductase (ENR_NADH_h6), EC 1.3.1.9
   NADH + H+, proton + [FA0706] 14:1(2E)-acp [trans-Tetradec-2-enoyl-(acyl-carrier-protein)] → [FA0706] 14:0-acp [Tetradecanoyl-(acyl-carrier-protein)] + NAD+  (chloroplast)
   Genes: ATAre_6_2G13770

27. ketoacyl-(ACP) synthase I (KASI_h6), EC 2.3.1.41
   H+, proton + Malonyl-acyl-carrier-protein + [FA0706] 14:0-acp [Tetradecanoyl-(acyl-carrier-protein)] → holo-[acyl-carrier-protein] + CO2, carbon dioxide + [FA0706] 16:1;O-acp [3-Oxohexadecanoyl-(acyl-carrier-protein)]  (chloroplast)
   Genes: ATAre_6_5G44900

28. 3-oxoacyl-(acyl-carrier-protein) reductase (KAR_h7), EC 1.1.1.100
   NADPH + H+, proton + [FA0706] 16:1;O-acp [3-Oxohexadecanoyl-(acyl-carrier-protein)] → NADP+ + [FA0706] 16:0;O-acp [(3R)-3-Hydroxypalmitoyl-(acyl-carrier-protein)]  (chloroplast)
   Genes: ATAre_6_1G32470

29. 3-hydroxyacyl-(acyl-carrier-protein) dehydratase (HAD_h7_EXP_1), EC 4.2.1.59
   [FA0706] 16:0;O-acp [(3R)-3-Hydroxypalmitoyl-(acyl-carrier-protein)] → H2O, water + [FA0706] 16:1(2E)-acp [trans-Hexadec-2-enoyl-(acyl-carrier-protein)]  (chloroplast)
   Genes: ATAre_6_2G21860

30. acyl-ACP Thioesterase (FAT_h3_EXP_1), EC 3.1.2.14
   H2O, water + [FA0706] 18:1(9Z)-acp [Oleoyl-(acyl-carrier-protein)] → H+, proton + holo-[acyl-carrier-protein] + [FA0101] FA 18:1(9Z)  (chloroplast)
   Genes: ATAre_6_1G17300

31. enoyl-(acyl carrier protein) reductase (ENR_NADH_h7), EC 1.3.1.9
   NADH + H+, proton + [FA0706] 16:1(2E)-acp [trans-Hexadec-2-enoyl-(acyl-carrier-protein)] → [FA0706] 16:0-acp [Hexadecanoyl-[acyl-carrier-protein]] + NAD+  (chloroplast)
   Genes: ATAre_6_2G13770

32. ketoacyl-(ACP) synthase II (KASII_h), EC 2.3.1.179
   H+, proton + Malonyl-acyl-carrier-protein + [FA0706] 16:0-acp [Hexadecanoyl-[acyl-carrier-protein]] → holo-[acyl-carrier-protein] + CO2, carbon dioxide + [FA0706] 18:1;O-acp [3-Oxostearoyl-(acyl-carrier-protein)]  (chloroplast)

33. 3-oxoacyl-(acyl-carrier-protein) reductase (KAR_h8), EC 1.1.1.100
   NADPH + H+, proton + [FA0706] 18:1;O-acp [3-Oxostearoyl-(acyl-carrier-protein)] → NADP+ + [FA0706] 18:0;O-acp [(R)-3-Hydroxyoctadecanoyl-(acyl-carrier-protein)]  (chloroplast)
   Genes: ATAre_6_1G32470

34. 3-hydroxyacyl-(acyl-carrier-protein) dehydratase (HAD_h8_EXP_1), EC 4.2.1.59
   [FA0706] 18:0;O-acp [(R)-3-Hydroxyoctadecanoyl-(acyl-carrier-protein)] → H2O, water + [FA0706] 18:1(2E)-acp [trans-Octadec-2-enoyl-(acyl-carrier-protein)]  (chloroplast)
   Genes: ATAre_6_2G21860

35. acyl-ACP Thioesterase (FAT_h3_EXP_2), EC 3.1.2.14
   H2O, water + [FA0706] 18:1(9Z)-acp [Oleoyl-(acyl-carrier-protein)] → H+, proton + holo-[acyl-carrier-protein] + [FA0101] FA 18:1(9Z)  (chloroplast)
   Genes: ATAre_6_3G33980

36. enoyl-(acyl carrier protein) reductase (ENR_NADH_h8), EC 1.3.1.9
   NADH + H+, proton + [FA0706] 18:1(2E)-acp [trans-Octadec-2-enoyl-(acyl-carrier-protein)] → [FA0706] 18:0-acp [Stearoyl-(acyl-carrier-protein)] + NAD+  (chloroplast)
   Genes: ATAre_6_2G13770

37. stearoyl-(acyl-carrier-protein) 9-desaturase (SAD_h_EXP_1), EC 1.14.19.2
   O2, oxygen + 2 H+, proton + 2 Reduced ferredoxin + [FA0706] 18:0-acp [Stearoyl-(acyl-carrier-protein)] → 2 H2O, water + 2 Oxidized ferredoxin + [FA0706] 18:1(9Z)-acp [Oleoyl-(acyl-carrier-protein)]  (chloroplast)
   Genes: ATAre_6_1G42010

38. dodecanoyl-[acyl-carrier-protein] hydrolase (R04014)
   H2O, water + [FA0706] 12:0-acp [Lauroyl-(acyl-carrier-protein)] → H+, proton + holo-[acyl-carrier-protein] + Dodecanoic acid  (chloroplast)
   Genes: ATAre_6_3G33980

39. 3-oxoacyl-(acyl-carrier-protein) reductase (KAR_h2), EC 1.1.1.100
   NADPH + H+, proton + [FA0706] 6:1;O-acp [3-Oxohexanoyl-(acyl-carrier-protein)] → NADP+ + [FA0706] 6:0;O-acp [(R)-3-Hydroxyhexanoyl-(acyl-carrier-protein)]  (chloroplast)
   Genes: ATAre_6_1G32470

40. 3-hydroxyacyl-(acyl-carrier-protein) dehydratase (HAD_h2_EXP_1), EC 4.2.1.59
   [FA0706] 6:0;O-acp [(R)-3-Hydroxyhexanoyl-(acyl-carrier-protein)] → H2O, water + [FA0706] 6:1(2E)-acp [trans-Hex-2-enoyl-(acyl-carrier-protein)]  (chloroplast)
   Genes: ATAre_6_2G21860

41. tetradecanoyl-[acyl-carrier protein] hydrolase (R08159)
   H2O, water + [FA0706] 14:0-acp [Tetradecanoyl-(acyl-carrier-protein)] → holo-[acyl-carrier-protein] + Tetradecanoic acid  (chloroplast)
   Genes: ATAre_6_3G33980
   Note: Imported from aragem model, gpr from Uniprot

42. hexadecanoyl-[acyl-carrier protein],reduced-ferredoxin:oxygen oxidoreductase (9,10 cis-dehydrogenating) (reversible) (R08161_REV_EXP_1)
   2 H2O, water + 2 Oxidized ferredoxin + Hexadecenoyl-[acyl-carrier protein] → O2, oxygen + 2 H+, proton + 2 Reduced ferredoxin + [FA0706] 16:0-acp [Hexadecanoyl-[acyl-carrier-protein]]  (chloroplast)
   Genes: ATAre_6_1G42010

43. hexadecanoyl-[acyl-carrier protein],reduced-ferredoxin:oxygen oxidoreductase (9,10 cis-dehydrogenating) (R08161_EXP_1)
   O2, oxygen + 2 H+, proton + 2 Reduced ferredoxin + [FA0706] 16:0-acp [Hexadecanoyl-[acyl-carrier-protein]] → 2 H2O, water + 2 Oxidized ferredoxin + Hexadecenoyl-[acyl-carrier protein]  (chloroplast)
   Genes: ATAre_6_1G42010

44. hexadecanoyl-[acyl-carrier protein],reduced-ferredoxin:oxygen oxidoreductase (9,10 cis-dehydrogenating) (reversible) (R08161_REV_EXP_2)
   2 H2O, water + 2 Oxidized ferredoxin + Hexadecenoyl-[acyl-carrier protein] → O2, oxygen + 2 H+, proton + 2 Reduced ferredoxin + [FA0706] 16:0-acp [Hexadecanoyl-[acyl-carrier-protein]]  (chloroplast)
   Genes: ATAre_6_2G42460

45. hexadecanoyl-[acyl-carrier protein],reduced-ferredoxin:oxygen oxidoreductase (9,10 cis-dehydrogenating) (R08161_EXP_2)
   O2, oxygen + 2 H+, proton + 2 Reduced ferredoxin + [FA0706] 16:0-acp [Hexadecanoyl-[acyl-carrier-protein]] → 2 H2O, water + 2 Oxidized ferredoxin + Hexadecenoyl-[acyl-carrier protein]  (chloroplast)
   Genes: ATAre_6_2G42460

46. hexadecanoyl-[acyl-carrier protein],reduced-ferredoxin:oxygen oxidoreductase (9,10 cis-dehydrogenating) (reversible) (R08161_REV_EXP_3)
   2 H2O, water + 2 Oxidized ferredoxin + Hexadecenoyl-[acyl-carrier protein] → O2, oxygen + 2 H+, proton + 2 Reduced ferredoxin + [FA0706] 16:0-acp [Hexadecanoyl-[acyl-carrier-protein]]  (chloroplast)
   Genes: ATAre_6_3G11670

47. hexadecanoyl-[acyl-carrier protein],reduced-ferredoxin:oxygen oxidoreductase (9,10 cis-dehydrogenating) (R08161_EXP_3)
   O2, oxygen + 2 H+, proton + 2 Reduced ferredoxin + [FA0706] 16:0-acp [Hexadecanoyl-[acyl-carrier-protein]] → 2 H2O, water + 2 Oxidized ferredoxin + Hexadecenoyl-[acyl-carrier protein]  (chloroplast)
   Genes: ATAre_6_3G11670

48. hexadecanoyl-[acyl-carrier protein],reduced-ferredoxin:oxygen oxidoreductase (9,10 cis-dehydrogenating) (reversible) (R08161_REV_EXP_4)
   2 H2O, water + 2 Oxidized ferredoxin + Hexadecenoyl-[acyl-carrier protein] → O2, oxygen + 2 H+, proton + 2 Reduced ferredoxin + [FA0706] 16:0-acp [Hexadecanoyl-[acyl-carrier-protein]]  (chloroplast)
   Genes: ATAre_6_3G11680

49. hexadecanoyl-[acyl-carrier protein],reduced-ferredoxin:oxygen oxidoreductase (9,10 cis-dehydrogenating) (R08161_EXP_4)
   O2, oxygen + 2 H+, proton + 2 Reduced ferredoxin + [FA0706] 16:0-acp [Hexadecanoyl-[acyl-carrier-protein]] → 2 H2O, water + 2 Oxidized ferredoxin + Hexadecenoyl-[acyl-carrier protein]  (chloroplast)
   Genes: ATAre_6_3G11680

50. hexadecanoyl-[acyl-carrier protein],reduced-ferredoxin:oxygen oxidoreductase (9,10 cis-dehydrogenating) (reversible) (R08161_REV_EXP_5)
   2 H2O, water + 2 Oxidized ferredoxin + Hexadecenoyl-[acyl-carrier protein] → O2, oxygen + 2 H+, proton + 2 Reduced ferredoxin + [FA0706] 16:0-acp [Hexadecanoyl-[acyl-carrier-protein]]  (chloroplast)
   Genes: ATAre_6_5G23910

51. hexadecanoyl-[acyl-carrier protein],reduced-ferredoxin:oxygen oxidoreductase (9,10 cis-dehydrogenating) (R08161_EXP_5)
   O2, oxygen + 2 H+, proton + 2 Reduced ferredoxin + [FA0706] 16:0-acp [Hexadecanoyl-[acyl-carrier-protein]] → 2 H2O, water + 2 Oxidized ferredoxin + Hexadecenoyl-[acyl-carrier protein]  (chloroplast)
   Genes: ATAre_6_5G23910

52. hexadecenoyl-[acyl-carrier protein] hydrolase (R08162)
   H2O, water + Hexadecenoyl-[acyl-carrier protein] → holo-[acyl-carrier-protein] + (9Z)-Hexadecenoic acid  (chloroplast)
   Genes: ATAre_6_3G33980
   Note: Imported from aragem model, gpr from Uniprot

53. stearoyl-(acyl-carrier-protein) 9-desaturase (SAD_h_EXP_2), EC 1.14.19.2
   O2, oxygen + 2 H+, proton + 2 Reduced ferredoxin + [FA0706] 18:0-acp [Stearoyl-(acyl-carrier-protein)] → 2 H2O, water + 2 Oxidized ferredoxin + [FA0706] 18:1(9Z)-acp [Oleoyl-(acyl-carrier-protein)]  (chloroplast)
   Genes: ATAre_6_2G42460

54. stearoyl-(acyl-carrier-protein) 9-desaturase (SAD_h_EXP_3), EC 1.14.19.2
   O2, oxygen + 2 H+, proton + 2 Reduced ferredoxin + [FA0706] 18:0-acp [Stearoyl-(acyl-carrier-protein)] → 2 H2O, water + 2 Oxidized ferredoxin + [FA0706] 18:1(9Z)-acp [Oleoyl-(acyl-carrier-protein)]  (chloroplast)
   Genes: ATAre_6_3G11670

55. stearoyl-(acyl-carrier-protein) 9-desaturase (SAD_h_EXP_4), EC 1.14.19.2
   O2, oxygen + 2 H+, proton + 2 Reduced ferredoxin + [FA0706] 18:0-acp [Stearoyl-(acyl-carrier-protein)] → 2 H2O, water + 2 Oxidized ferredoxin + [FA0706] 18:1(9Z)-acp [Oleoyl-(acyl-carrier-protein)]  (chloroplast)
   Genes: ATAre_6_3G11680

56. stearoyl-(acyl-carrier-protein) 9-desaturase (SAD_h_EXP_5), EC 1.14.19.2
   O2, oxygen + 2 H+, proton + 2 Reduced ferredoxin + [FA0706] 18:0-acp [Stearoyl-(acyl-carrier-protein)] → 2 H2O, water + 2 Oxidized ferredoxin + [FA0706] 18:1(9Z)-acp [Oleoyl-(acyl-carrier-protein)]  (chloroplast)
   Genes: ATAre_6_5G23910

57. 3-oxoacyl-(acyl-carrier-protein) reductase (KAR_h3), EC 1.1.1.100
   NADPH + H+, proton + [FA0706] 8:1;O-acp [3-Oxooctanoyl-(acyl-carrier-protein)] → NADP+ + [FA0706] 8:1;O-acp [(3R)-3-Hydroxyoctanoyl-(acyl-carrier-protein)]  (chloroplast)
   Genes: ATAre_6_1G32470

58. 3-hydroxyacyl-(acyl-carrier-protein) dehydratase (HAD_h3_EXP_1), EC 4.2.1.59
   [FA0706] 8:1;O-acp [(3R)-3-Hydroxyoctanoyl-(acyl-carrier-protein)] → H2O, water + [FA0706] 8:1(2E)-acp [trans-Oct-2-enoyl-(acyl-carrier-protein)]  (chloroplast)
   Genes: ATAre_6_2G21860

59. 3-hydroxyacyl-(acyl-carrier-protein) dehydratase (HAD_h3_EXP_2), EC 4.2.1.59
   [FA0706] 8:1;O-acp [(3R)-3-Hydroxyoctanoyl-(acyl-carrier-protein)] → H2O, water + [FA0706] 8:1(2E)-acp [trans-Oct-2-enoyl-(acyl-carrier-protein)]  (chloroplast)
   Genes: ATAre_6_5G18460

60. 3-oxoacyl-(acyl-carrier-protein) reductase (KAR_h4), EC 1.1.1.100
   NADPH + H+, proton + [FA0706] 10:1;O-acp [3-Oxodecanoyl-(acyl-carrier-protein)] → NADP+ + [FA0706] 10:0;O-acp [(R)-3-Hydroxydecanoyl-(acyl-carrier-protein)]  (chloroplast)
   Genes: ATAre_6_1G32470

61. 3-hydroxyacyl-(acyl-carrier-protein) dehydratase (HAD_h4_EXP_1), EC 4.2.1.59
   [FA0706] 10:0;O-acp [(R)-3-Hydroxydecanoyl-(acyl-carrier-protein)] → H2O, water + [FA0706] 10:1(2E)-acp [10:1(2E)-acp [trans-Dec-2-enoyl-(acyl-carrier-protein)]]  (chloroplast)
   Genes: ATAre_6_2G21860

62. 3-hydroxyacyl-(acyl-carrier-protein) dehydratase (HAD_h4_EXP_2), EC 4.2.1.59
   [FA0706] 10:0;O-acp [(R)-3-Hydroxydecanoyl-(acyl-carrier-protein)] → H2O, water + [FA0706] 10:1(2E)-acp [10:1(2E)-acp [trans-Dec-2-enoyl-(acyl-carrier-protein)]]  (chloroplast)
   Genes: ATAre_6_5G18460

63. acyl-[acyl-carrier-protein]:NAD+ oxidoreductase (reversible) (R01403_REV)
   NADH + H+, proton + trans-2,3-Dehydroacyl-[acyl-carrier protein] → Acyl-[acyl-carrier protein] + NAD+  (chloroplast)
   Genes: ATAre_6_2G13770

64. acyl-[acyl-carrier-protein]:NAD+ oxidoreductase (R01403)
   Acyl-[acyl-carrier protein] + NAD+ → NADH + H+, proton + trans-2,3-Dehydroacyl-[acyl-carrier protein]  (chloroplast)
   Genes: ATAre_6_2G13770

65. Acyl-[acyl-carrier-protein]:malonyl-[acyl-carrier-protein] C-acyltransferase (decarboxylating) (R04355)
   H+, proton + Malonyl-acyl-carrier-protein + Acetyl-[acyl-carrier protein] → [FA0706] 4:0-acp [Acetoacetyl-(acyl-carrier-protein)] + holo-[acyl-carrier-protein] + CO2, carbon dioxide  (chloroplast)
   Genes: ATAre_6_5G44900

66. 3-hydroxyacyl-(acyl-carrier-protein) dehydratase (HAD_h2_EXP_2), EC 4.2.1.59
   [FA0706] 6:0;O-acp [(R)-3-Hydroxyhexanoyl-(acyl-carrier-protein)] → H2O, water + [FA0706] 6:1(2E)-acp [trans-Hex-2-enoyl-(acyl-carrier-protein)]  (chloroplast)
   Genes: ATAre_6_5G18460

67. 3-hydroxyacyl-(acyl-carrier-protein) dehydratase (HAD_h8_EXP_2), EC 4.2.1.59
   [FA0706] 18:0;O-acp [(R)-3-Hydroxyoctadecanoyl-(acyl-carrier-protein)] → H2O, water + [FA0706] 18:1(2E)-acp [trans-Octadec-2-enoyl-(acyl-carrier-protein)]  (chloroplast)
   Genes: ATAre_6_5G18460

68. 3-hydroxyacyl-(acyl-carrier-protein) dehydratase (HAD_h7_EXP_2), EC 4.2.1.59
   [FA0706] 16:0;O-acp [(3R)-3-Hydroxypalmitoyl-(acyl-carrier-protein)] → H2O, water + [FA0706] 16:1(2E)-acp [trans-Hexadec-2-enoyl-(acyl-carrier-protein)]  (chloroplast)
   Genes: ATAre_6_5G18460

69. 3-hydroxyacyl-(acyl-carrier-protein) dehydratase (HAD_h6_EXP_2), EC 4.2.1.59
   [FA0706] 14:0;O-acp [(3R)-3-Hydroxytetradecanoyl-(acyl-carrier-protein)] → H2O, water + [FA0706] 14:1(2E)-acp [trans-Tetradec-2-enoyl-(acyl-carrier-protein)]  (chloroplast)
   Genes: ATAre_6_5G18460

70. 3-hydroxyacyl-(acyl-carrier-protein) dehydratase (HAD_h5_EXP_2), EC 4.2.1.59
   [FA0706] 12:0;O-acp [(R)-3-Hydroxydodecanoyl-(acyl-carrier-protein)] → H2O, water + [FA0706] 12:1(2E)-acp [trans-Dodec-2-enoyl-(acyl-carrier-protein)]  (chloroplast)
   Genes: ATAre_6_5G18460

71. malonyl-CoA:[acyl-carrier-protein] S-malonyltransferase (reversible) (R01626_REV), EC 2.3.1.39, 2.3.1.85, 2.3.1.86, 2.3.1.-
   Malonyl-acyl-carrier-protein + CoA → [FA0705] CoA 3:1;O2 [Malonyl-Coenzyme A] + holo-[acyl-carrier-protein]  (chloroplast)
   Genes: ATAre_6_2G29050

72. 3-hydroxyacyl-(acyl-carrier-protein) dehydratase (HAD_h1_EXP_2), EC 4.2.1.59
   [FA0706] 4:0;3OH-acp [(3R)-3-Hydroxybutanoyl-(acyl-carrier-protein)] → [FA0706] 4:1(2E)-acp [But-2-enoyl-(acyl-carrier-protein)] + H2O, water  (chloroplast)
   Genes: ATAre_6_5G18460

73. A-CoA carboxylase (ACoAC_h_EXP_2), EC 6.4.1.2
   Adenosine 5-triphosphate + [FA0705] CoA 2:0 [Acetyl coenzyme A] + Bicarbonate → Adenosine 5-diphosphate + Orthophosphate + H+, proton + [FA0705] CoA 3:1;O2 [Malonyl-Coenzyme A]  (chloroplast)
   Genes: AtCg00500 and ATAre_6_2G36680 and ATAre_6_5G24060 and ATAre_6_5G35460

74. (3R)-3-hydroxyacyl-[acyl-carrier-protein]:NADP+ oxidoreductase (R02767)
   NADP+ + (3R)-3-Hydroxyacyl-[acyl-carrier protein] → NADPH + H+, proton + 3-Oxoacyl-[acyl-carrier protein]  (chloroplast)
   Genes: ATAre_6_1G32470
   Note: Imported from aragem model, gpr from Uniprot